One subsystem of Path2Models BMID000000141660, a genome-scale metabolic model of Staphylococcus aureus (strain COL): 9 reactions and 8 genes.
The model assigns no subsystems; reactions are grouped by the KEGG pathway of their KEGG reaction, so a group may be only a fragment of its pathway. Arrows are two-way because the pipeline did not curate directions.

- 2 H(+) + 3 H2O + 3 NADP(+) + hydrogen selenide <=> 5 H(+) + selenous acid + 3 NADPH in the intracellular. Hydrogen selenide:NADP+ oxidoreductase (EC 1.8.1.2, 1.8.1.9), encoded by SACOL0829 or SACOL2369.
- diphosphate(3-) + AMP + Sem-tRNA(Met) <=> L-selenomethionine + ATP + tRNA(Met) in the intracellular. Selenomethionine:tRNAMet ligase (AMP-forming) (EC 6.1.1.10), encoded by SACOL0533.
- 5 H(+) + L-selenomethionine + tetrahydropteroyltri-L-glutamate(4-) <=> 5 H(+) + selenohomocysteine + 5-methyltetrahydropteroyltri-L-glutamate(4-) in the intracellular. 5-methyltetrahydropteroyltri-L-glutamate:L-selenohomocysteine Se-methyltransferase (EC 2.1.1.13, 2.1.1.14), encoded by SACOL0428.
- 2 H(+) + NH4(+) + pyruvate + selenohomocysteine <=> 2 H(+) + L-selenocystathionine + H2O in the intracellular. Selenocystathionine L-homocysteine-lyase (deaminating) (EC 4.4.1.8), encoded by SACOL0430.
- H(+) + O-phosphonato-L-homoserine(2-) + L-selenocysteine zwitterion <=> H(+) + L-selenocystathionine + phosphate in the intracellular. O-phosphorylhomoserine:selenocysteine Se-(3-amino-3-carboxypropyl)transferase (EC 2.5.1.-, 2.5.1.48), encoded by SACOL0431 or SACOL0503.
- H(+) + L-selenocystathionine + succinate(2-) <=> L-selenocysteine zwitterion + O-succinyl-L-homoserinate(1-) in the intracellular. O4-succinyl-L-homoserine:L-selenocysteine Se-(3-amino-3-carboxypropyl)transferase (EC 2.5.1.48), encoded by SACOL0431 or SACOL0503.
- H(+) + L-alanine zwitterion + an oxidized electron acceptor + hydrogen selenide <=> AH2 + L-selenocysteine zwitterion in the intracellular. L-selenocysteine selenide-lyase (L-alanine-forming) (EC 4.4.1.16), encoded by SACOL0916.
- H2O + Se-methyl-L-selenocysteine zwitterion <=> NH4(+) + pyruvate + methylselenol in the intracellular. Se-methyl-L-selenocysteine methaneselenol-lyase (deaminating; pyruvate-forming) (EC 4.4.1.16), encoded by SACOL0916.
- 2 H2O + 2 NADP(+) + methylselenol <=> 2 H(+) + Methylselenic acid + 2 NADPH in the intracellular. methaneselenol:NADP+ oxidoreductase (EC 1.8.1.9), encoded by SACOL0829 or SACOL2369.

Genes: SACOL0829, SACOL2369, SACOL0533, SACOL0431, SACOL0503, SACOL0916, SACOL0430, SACOL0428

Subsystem: Selenocompound metabolism